One subsystem of SRR9205836.asm1 (Gibbons-Lab/2021_microbiome_course_data), a genome-scale metabolic model of an organism or community that the file does not name: 5 reactions and 1 gene.
The model file names no subsystems; reactions are grouped by the subsystem or pathway that their identifiers have in BiGG, VMH, KEGG or MetaCyc, so a group may be only a fragment of its pathway.

- ATP + Benzoate + Coenzyme A + 4 H+ -> AMP + Benzoyl-CoA + Diphosphate in the cytosol. Benzoate CoA ligase (EC 6.2.1.25), encoded by k141_44_326.
- Coenzyme A + 4 H+ + O-Succinylbenzoyl-CoA <-> Benzoyl-CoA + Succinyl-CoA in the cytosol. Benzoylsuccinyl-CoA thiolase, no gene assigned.
- Benzoate + 4 H+ + Succinyl-CoA <-> Benzoyl-CoA + Succinate in the cytosol. Succinyl:benzoate CoA transferase, no gene assigned.
- 4-Hydroxybenzoate + Succinyl-CoA <-> 4 hydroxybenoyl CoA + Succinate in the cytosol. Succinyl:4-hydroxybenzoate CoA transferase, no gene assigned.
- 4-Hydroxybenzoate + ATP + Coenzyme A -> 4 hydroxybenoyl CoA + AMP + Diphosphate in the cytosol. 4-hydroxybenzoate--coenzyme A ligase (EC 6.2.1.27), encoded by k141_44_326.

Subsystem: Aromatic Compound degradation